iCN718 strain model 470.1765: Pantothenate and CoA biosynthesis
Organism: Acinetobacter baumannii strain 470.1765
11 reactions and 10 genes.

1. Acetolactate synthase, EC 2.2.1.6
   H+ + 2 Pyruvate => (S)-2-Acetolactate + CO2  (cytosol)
   Genes: ABAYE2836 or (ABAYE3239 and ABAYE3240)

2. 3-methyl-2-oxobutanoate hydroxymethyltransferase, EC 2.1.2.11
   3-Methyl-2-oxobutanoate + H2O + 5,10-Methylenetetrahydrofolate => 2-Dehydropantoate + 5,6,7,8-Tetrahydrofolate  (cytosol)
   Genes: ABAYE3175

3. 2-dehydropantoate 2-reductase, EC 1.1.1.169
   2-Dehydropantoate + H+ + Nicotinamide adenine dinucleotide phosphate - reduced => Nicotinamide adenine dinucleotide phosphate + (R)-Pantoate  (cytosol)
   Genes: ABAYE3238

4. Pantoate---beta-alanine ligase, EC 6.3.2.1
   Beta-Alanine + ATP C10H12N5O13P3 + (R)-Pantoate => AMP C10H12N5O7P + 2 H+ + (R)-Pantothenate + Diphosphate  (cytosol)
   Genes: ABAYE3174

5. Pantothenate kinase, EC 2.7.1.33
   ATP C10H12N5O13P3 + (R)-Pantothenate => D-4'-Phosphopantothenate + ADP C10H12N5O10P2 + H+  (cytosol)
   Genes: ABAYE3016

6. Phosphopantothenate-cysteine ligase, EC 6.3.2.5
   D-4'-Phosphopantothenate + CTP C9H12N3O14P3 + L-Cysteine => N-((R)-4-Phosphopantothenoyl)-L-cysteine + CMP C9H12N3O8P + H+ + Diphosphate  (cytosol)
   Genes: ABAYE0524

7. Phosphopantothenoylcysteine decarboxylase, EC 4.1.1.36
   N-((R)-4-Phosphopantothenoyl)-L-cysteine + H+ => CO2 + Pantetheine 4'-phosphate  (cytosol)
   Genes: ABAYE0524

8. Pantetheine-phosphate adenylyltransferase, EC 2.7.7.3
   ATP C10H12N5O13P3 + H+ + Pantetheine 4'-phosphate => Dephospho-CoA + Diphosphate  (cytosol)
   Genes: ABAYE2969

9. Dephospho-CoA kinase, EC 2.7.1.24
   ATP C10H12N5O13P3 + Dephospho-CoA => ADP C10H12N5O10P2 + Coenzyme A + H+  (cytosol)
   Genes: ABAYE3447

10. ATP:pantothenoyl-L-cysteine 4'-phosphotransferase, EC 2.7.1.33
   ATP C10H12N5O13P3 + N-Pantothenoylcysteine => N-((R)-4-Phosphopantothenoyl)-L-cysteine + ADP C10H12N5O10P2 + H+  (cytosol)
   Genes: ABAYE3016

11. ATP:pantetheine 4'-phosphotransferase, EC 2.7.1.33, 2.7.1.34
   ATP C10H12N5O13P3 + Pantetheine => ADP C10H12N5O10P2 + H+ + Pantetheine 4'-phosphate  (cytosol)
   Genes: ABAYE3016

Genes: ABAYE2836, ABAYE3239, ABAYE3240, ABAYE3175, ABAYE3238, ABAYE3174, ABAYE3016, ABAYE0524, ABAYE2969, ABAYE3447